GCF_042847175.1 (pascalaldo/bigg_models_data): Pentose phosphate pathway
Organism: an organism or community that the file does not name
14 reactions and 36 genes.
The model file names no subsystems; reactions are grouped by the subsystem or pathway that their identifiers have in BiGG, VMH, KEGG or MetaCyc, so a group may be only a fragment of its pathway.

1. Glucose 6-phosphate dehydrogenase (G6PDH2r), EC 1.1.1.363, 1.1.1.49
   D-Glucose 6-phosphate + Nicotinamide adenine dinucleotide phosphate <-> 6-phospho-D-glucono-1,5-lactone + H+ + Nicotinamide adenine dinucleotide phosphate - reduced  (cytosol)
   Genes: CLOINNGCF_042847175_16930

2. 6-phosphogluconolactonase (PGL), EC 3.1.1.31
   6-phospho-D-glucono-1,5-lactone + H2O -> 6-Phospho-D-gluconate + H+  (cytosol)
   Genes: CLOINNGCF_042847175_08385 or CLOINNGCF_042847175_16920

3. 6-phosphogluconate dehydratase (EDD), EC 4.2.1.12
   6-Phospho-D-gluconate -> 2-Dehydro-3-deoxy-D-gluconate 6-phosphate + H2O  (cytosol)
   Genes: CLOINNGCF_042847175_13410

4. 2-dehydro-3-deoxy-phosphogluconate aldolase (EDA), EC 4.1.2.14, 4.1.2.55
   2-Dehydro-3-deoxy-D-gluconate 6-phosphate -> Glyceraldehyde 3-phosphate + Pyruvate  (cytosol)
   Genes: CLOINNGCF_042847175_01835 or CLOINNGCF_042847175_10500 or CLOINNGCF_042847175_10590 or CLOINNGCF_042847175_21060 or CLOINNGCF_042847175_21535

5. Transaldolase (TALA), EC 2.2.1.2
   Glyceraldehyde 3-phosphate + Sedoheptulose 7-phosphate <-> D-Erythrose 4-phosphate + D-Fructose 6-phosphate  (cytosol)
   Genes: CLOINNGCF_042847175_05375 or CLOINNGCF_042847175_09325 or CLOINNGCF_042847175_20335

6. Sedoheptulose 1,7-bisphosphate D-glyceraldehyde-3-phosphate-lyase (FBA3), EC 4.1.2.13
   Sedoheptulose 1,7-bisphosphate <-> Dihydroxyacetone phosphate + D-Erythrose 4-phosphate  (cytosol)
   Genes: CLOINNGCF_042847175_03130 or CLOINNGCF_042847175_03455 or CLOINNGCF_042847175_10550 or CLOINNGCF_042847175_10905 or CLOINNGCF_042847175_10960 or CLOINNGCF_042847175_18800

7. Transketolase (TKT2), EC 2.2.1.1
   D-Erythrose 4-phosphate + D-Xylulose 5-phosphate <-> D-Fructose 6-phosphate + Glyceraldehyde 3-phosphate  (cytosol)
   Genes: CLOINNGCF_042847175_08535 or CLOINNGCF_042847175_08540 or CLOINNGCF_042847175_09035 or CLOINNGCF_042847175_09040 or (CLOINNGCF_042847175_08535 and CLOINNGCF_042847175_08540)

8. Transketolase (TKT1), EC 2.2.1.1
   Alpha-D-Ribose 5-phosphate + D-Xylulose 5-phosphate <-> Glyceraldehyde 3-phosphate + Sedoheptulose 7-phosphate  (cytosol)
   Genes: CLOINNGCF_042847175_08535 or CLOINNGCF_042847175_08540 or CLOINNGCF_042847175_09035 or CLOINNGCF_042847175_09040 or (CLOINNGCF_042847175_08535 and CLOINNGCF_042847175_08540)

9. Phosphofructokinase (s7p) (PFK_3), EC 2.7.1.11
   ATP + Sedoheptulose 7-phosphate -> ADP + H+ + Sedoheptulose 1,7-bisphosphate  (cytosol)
   Genes: CLOINNGCF_042847175_04705 or CLOINNGCF_042847175_06300

10. Phosphogluconate dehydrogenase (GND), EC 1.1.1.351, 1.1.1.44
   6-Phospho-D-gluconate + Nicotinamide adenine dinucleotide phosphate -> CO2 + Nicotinamide adenine dinucleotide phosphate - reduced + D-Ribulose 5-phosphate  (cytosol)
   Genes: CLOINNGCF_042847175_01865 or CLOINNGCF_042847175_16925

11. Ribulose 5-phosphate 3-epimerase (RPE), EC 5.1.3.1
   D-Ribulose 5-phosphate <-> D-Xylulose 5-phosphate  (cytosol)
   Genes: CLOINNGCF_042847175_01935 or CLOINNGCF_042847175_03510 or CLOINNGCF_042847175_07340 or CLOINNGCF_042847175_10645

12. Ribose-5-phosphate isomerase (RPI), EC 5.3.1.6
   Alpha-D-Ribose 5-phosphate <-> D-Ribulose 5-phosphate  (cytosol)
   Genes: CLOINNGCF_042847175_05830 or CLOINNGCF_042847175_14040 or CLOINNGCF_042847175_14795 or CLOINNGCF_042847175_16935 or CLOINNGCF_042847175_20885

13. Glucose 6 phosphate isomerase (G6PI), EC 5.1.3.15, 5.3.1.9
   D-Glucose 6-phosphate <-> Beta D glucose 6 phosphate  (cytosol)
   Genes: CLOINNGCF_042847175_07150

14. Beta-D-Glucose-6-phosphate NADP+ 1-oxoreductase (G6PBDH), EC 1.1.1.363, 1.1.1.49
   Beta D glucose 6 phosphate + Nicotinamide adenine dinucleotide phosphate -> 6-phospho-D-glucono-1,5-lactone + H+ + Nicotinamide adenine dinucleotide phosphate - reduced  (cytosol)
   Genes: CLOINNGCF_042847175_16930

Genes: CLOINNGCF_042847175_01835, CLOINNGCF_042847175_10500, CLOINNGCF_042847175_10590, CLOINNGCF_042847175_21060, CLOINNGCF_042847175_21535, CLOINNGCF_042847175_13410, CLOINNGCF_042847175_03130, CLOINNGCF_042847175_03455, CLOINNGCF_042847175_10550, CLOINNGCF_042847175_10905, CLOINNGCF_042847175_10960, CLOINNGCF_042847175_18800, CLOINNGCF_042847175_16930, CLOINNGCF_042847175_07150, CLOINNGCF_042847175_01865, CLOINNGCF_042847175_16925, CLOINNGCF_042847175_04705, CLOINNGCF_042847175_06300, CLOINNGCF_042847175_08385, CLOINNGCF_042847175_16920, CLOINNGCF_042847175_01935, CLOINNGCF_042847175_03510, CLOINNGCF_042847175_07340, CLOINNGCF_042847175_10645, CLOINNGCF_042847175_05830, CLOINNGCF_042847175_14040, CLOINNGCF_042847175_14795, CLOINNGCF_042847175_16935, CLOINNGCF_042847175_20885, CLOINNGCF_042847175_05375, CLOINNGCF_042847175_09325, CLOINNGCF_042847175_20335, CLOINNGCF_042847175_08535, CLOINNGCF_042847175_08540, CLOINNGCF_042847175_09035, CLOINNGCF_042847175_09040